One subsystem of Model Exported from COBRA Toolbox (emilpaulitz/PCM), a genome-scale metabolic model of Arabidopsis thaliana: 5 reactions and 2 genes.

- Adenosine 5-triphosphate + Aspartate => Adenosine 5-diphosphate + Aspartyl-4-phosphate in the chloroplast. ATP:L-aspartate 4-phosphotransferase (EC 2.7.2.4), no gene assigned.
- NADP+ + Orthophosphate + Aspartate 4-semialdehyde <=> NADPH + H+, proton + Aspartyl-4-phosphate in the chloroplast. L-Aspartate-4-semialdehyde:NADP+ oxidoreductase (phosphorylating) (EC 1.2.1.11), encoded by KI387_024281.
- NAD+ + Homoserine <=> NADH + H+, proton + Aspartate 4-semialdehyde in the chloroplast. L-Homoserine:NAD+ oxidoreductase (EC 1.1.1.3), no gene assigned.
- H2O, water + NAD+ + 2,3,4,5-Tetrahydrodipicolinate <=> NADH + H+, proton + (2S,4S)-4-Hydroxy-2,3,4,5-tetrahydrodipicolinate in the chloroplast. 2,3,4,5-tetrahydrodipicolinate:NAD+ 4-oxidoreductase (EC 1.17.1.8), no gene assigned.
- Diaminopimelate <=> meso-Diaminopimelate in the chloroplast. LL-2,6-Diaminoheptanedioate 2-epimerase (EC 5.1.1.7), encoded by KI387_032801.

Subsystem: Lysine biosynthesis